One subsystem of Lactobacillus crispatus strain UMNLC21 (Tjmoutinho/Lactobacillus), a genome-scale metabolic model of Lactobacillus crispatus: 3 reactions and 3 genes.
The model file names no subsystems; reactions are grouped by the subsystem or pathway that their identifiers have in BiGG, VMH, KEGG or MetaCyc, so a group may be only a fragment of its pathway.

1. glutamate racemase, EC 5.1.1.3
   L-Glutamate <-> D-Glutamate  (cytosol)
   Genes: 47770__SBML_DOTUSBML_DOT__peg_._406 or 47770__SBML_DOTUSBML_DOT__peg_._2028

2. UDP-N-acetylmuramoyl-L-alanine:D-glutamate ligase(ADP-forming), EC 6.3.2.9
   ATP + D-Glutamate + UDP-N-acetylmuramoyl-L-alanine -> ADP + Phosphate + H+ + UDP-N-acetylmuramoyl-L-alanyl-D-glutamate  (cytosol)
   Genes: 47770__SBML_DOTUSBML_DOT__peg_._2073

3. UDP-N-acetylmuramate:L-alanine ligase (ADP-forming), EC 6.3.2.8
   ATP + L-Alanine + UDP-MurNAc -> ADP + Phosphate + H+ + UDP-N-acetylmuramoyl-L-alanine  (cytosol)

Genes: 47770__SBML_DOTUSBML_DOT__peg_._2073, 47770__SBML_DOTUSBML_DOT__peg_._406, 47770__SBML_DOTUSBML_DOT__peg_._2028

Subsystem: D-Glutamine and D-glutamate metabolism